AGORA2 Helicobacter pylori CPY1662: Fatty acid oxidation
Organism: Helicobacter pylori CPY1662
9 reactions and 7 genes.
Reactions are grouped by the subsystem they have in other AGORA2 strains.

1. acetyl-CoA C-acyltransferase (butanoyl-CoA) (r) (ACACT2r), EC 2.3.1.16
   Acetyl-CoA + Butanoyl-CoA <-> 3-Oxohexanoyl-CoA + CoA  (cytoplasm)
   Genes: HPCPY1662_RS03150 or HPCPY1662_RS03150 or WP_001919104.1
   MetaNetX MNXR343

2. acetyl-CoA C-acyltransferase (hexanoyl-CoA) (r) (ACACT3r), EC 2.3.1.16
   Acetyl-CoA + Hexanoyl-CoA (n-C6:0CoA) <-> 3-Oxooctanoyl-CoA + CoA  (cytoplasm)
   Genes: HPCPY1662_RS03150
   MetaNetX MNXR344

3. acetyl-CoA C-acyltransferase (octanoyl-CoA) (r) (ACACT4r), EC 2.3.1.16
   Acetyl-CoA + Octanoyl-CoA (n-C8:0CoA) <-> 3-Oxodecanoyl-CoA + CoA  (cytoplasm)
   Genes: HPCPY1662_RS03150
   MetaNetX MNXR345

4. acetyl-CoA C-acyltransferase (decanoyl-CoA) (r) (ACACT5r), EC 2.3.1.16
   Acetyl-CoA + Decanoyl-CoA (n-C10:0CoA) <-> 3-Oxododecanoyl-CoA + CoA  (cytoplasm)
   Genes: HPCPY1662_RS03150
   MetaNetX MNXR346

5. acetyl-CoA C-acyltransferase (dodecanoyl-CoA) (r) (ACACT6r), EC 2.3.1.16
   Acetyl-CoA + Dodecanoyl-CoA (n-C12:0CoA) <-> 3-Oxotetradecanoyl-CoA + CoA  (cytoplasm)
   Genes: HPCPY1662_RS03150
   MetaNetX MNXR347

6. acetyl-CoA C-acyltransferase (tetradecanoyl-CoA) (r) (ACACT7r), EC 2.3.1.16
   Acetyl-CoA + Tetradecanoyl-CoA (n-C14:0CoA) <-> 3-oxopalmitoyl-CoA(4-) + CoA  (cytoplasm)
   Genes: HPCPY1662_RS03150
   MetaNetX MNXR348

7. O-Acylcarnitine acylhydrolase (ACAH)
   H2O + O-Acylcarnitine <-> R total + L-Carnitine + H+  (cytoplasm)
   Genes: WP_001919959.1

8. Acetyl Coenzyme A Acp Transacylase (ACOATA), EC 2.3.1.38
   acyl carrier protein + Acetyl-CoA <-> Acetyl-ACP + CoA  (cytoplasm)
   Genes: HPCPY1662_RS05375 and HPCPY1662_RS06535
   MetaNetX MNXR35617

9. Palmitoyl-CoA:retinol O-acyltransferase (PCOAAT)
   O2 + Palmitoyl-CoA (n-C16:0CoA) + All-trans-Retinol -> Retinyl Palmitate + CoA + H2O  (cytoplasm)
   Genes: WP_001919660.1 or HPCPY1662_RS06100